SRR9220252.asm1 (Gibbons-Lab/2021_microbiome_course_data): Glycolysis / Gluconeogenesis
Organism: an organism or community that the file does not name
23 reactions and 24 genes.
The model file names no subsystems; reactions are grouped by the subsystem or pathway that their identifiers have in BiGG, VMH, KEGG or MetaCyc, so a group may be only a fragment of its pathway.

- Ethanol + NADP+ <=> Acetaldehyde + H+ + NADPH in the cytosol. Alcohol dehydrogenase (ethanol, NADP) (EC 1.1.1.1, 1.1.1.184, 1.1.1.2, 1.1.1.21, 1.1.1.71), encoded by k141_26_49 or k141_37_50 or k141_74_95.
- D-Glycerate 2-phosphate <=> H2O + Phosphoenolpyruvate in the cytosol. Enolase (EC 4.2.1.11), encoded by k141_74_27.
- ADP + H+ + Phosphoenolpyruvate => ATP + Pyruvate in the cytosol. Pyruvate kinase (EC 2.7.1.40), encoded by k141_41_11.
- L-Lactate + NAD+ <=> H+ + NADH + Pyruvate in the cytosol. L-lactate dehydrogenase (EC 1.1.1.27), encoded by k141_22_50 or k141_37_34 or (k141_22_50 and k141_37_34).
- CoA + NAD+ + Pyruvate => Acetyl-CoA + CO2 + NADH in the cytosol. Pyruvate dehydrogenase (EC 1.2.1.51, 1.2.4.1, 1.8.1.4, 2.3.1.12), encoded by k141_14_26 or k141_74_81.
- D-Fructose 1,6-bisphosphate <=> Dihydroxyacetone phosphate + Glyceraldehyde 3-phosphate in the cytosol. Fructose-bisphosphate aldolase (EC 4.1.2.13), encoded by k141_68_12.
- Dihydroxyacetone phosphate <=> Glyceraldehyde 3-phosphate in the cytosol. Triose-phosphate isomerase (EC 5.3.1.1), encoded by k141_22_52 or k141_22_53.
- Glyceraldehyde 3-phosphate + NAD+ + Phosphate <=> 3-Phospho-D-glyceroyl phosphate + H+ + NADH in the cytosol. Glyceraldehyde-3-phosphate dehydrogenase (EC 1.2.1.12, 1.2.1.59), encoded by k141_28_25.
- 3-Phospho-D-glyceroyl phosphate + H+ + NADPH => Glyceraldehyde 3-phosphate + NADP+ + Phosphate in the cytosol. Glyceraldehyde-3-phosphate dehydrogenase (NAD(P)+) (phosphorylating) (EC 1.2.1.13, 1.2.1.59), encoded by k141_28_25.
- 3-Phospho-D-glycerate + ATP <=> 3-Phospho-D-glyceroyl phosphate + ADP in the cytosol. Phosphoglycerate kinase (EC 2.7.2.3), encoded by k141_22_53.
- D-Fructose 1,6-bisphosphate + H2O => D-Fructose 6-phosphate + Phosphate in the cytosol. Fructose-bisphosphatase (EC 3.1.3.11), encoded by k141_20_56.
- Beta D glucose 6 phosphate <=> D-Fructose 6-phosphate in the cytosol. Glucose 6 phosphate isomerase (EC 5.3.1.9), encoded by k141_63_30.
- D-Glucose 6-phosphate <=> D-Fructose 6-phosphate in the cytosol. Glucose-6-phosphate isomerase (EC 5.3.1.9), encoded by k141_63_30.
- Alpha-D-glucose 6 phosphate <=> D-Fructose 6-phosphate in the cytosol. Glucose-6-phosphateisomerase,glycosome, encoded by k141_63_30.
- D-Glucose 1-phosphate + H2O => D-Glucose + Phosphate in the cytosol. Glucose-1-phosphatase (EC 3.1.3.10), encoded by k141_74_47.
- ATP + D-Glucose => ADP + D-Glucose 6-phosphate + H+ in the cytosol. Hexokinase (D-glucose:ATP) (EC 2.7.1.1, 2.7.1.2), encoded by k141_10_6 or k141_26_59.
- D-Glucose 6-phosphate + H2O => D-Glucose + Phosphate in the cytosol. Glucose-6-phosphate phosphatase (EC 3.1.3.58, 3.1.3.9), encoded by k141_10_6 or k141_74_47.
- Dihydrolipolprotein H2S2X + NAD+ => H+ + Lipoylprotein S2X + NADH in the cytosol. Glycine-cleavage complex (EC 1.8.1.4), encoded by k141_14_26 or k141_74_81 or (k141_14_26 and k141_73_53).
- ATP + D-Glucose 1-phosphate + H+ => ADPglucose + Diphosphate in the cytosol. Glucose-1-phosphate adenylyltransferase (EC 2.7.7.27), encoded by k141_51_22.
- ATP + Alpha D-glucose => ADP + Alpha-D-glucose 6 phosphate + H+ in the cytosol. Glucokinase/hexokinase (glc-A), encoded by k141_26_59.
- D-Glycerate 2-phosphate <=> 3-Phospho-D-glycerate in the cytosol. Phosphoglycerate mutase (EC 5.4.2.1, 5.4.2.11, 5.4.2.12), encoded by k141_14_53 or k141_51_41.
- Glycogen C6H10O5 => Branching glycogen in the cytosol. 1,4-alpha-glucan branching enzyme (glycogen -> bglycogen) (EC 2.4.1.18), encoded by k141_74_4.
- Branching glycogen => Glycogen C6H10O5 in the cytosol. Glycogen debranching enzyme (bglycogen -> glycogen) (EC 2.4.1.18), encoded by k141_25_5.

Genes: k141_26_49, k141_37_50, k141_74_95, k141_74_27, k141_68_12, k141_20_56, k141_74_47, k141_63_30, k141_10_6, k141_28_25, k141_14_26, k141_74_81, k141_73_53, k141_74_4, k141_25_5, k141_51_22, k141_26_59, k141_22_50, k141_37_34, k141_22_53, k141_14_53, k141_51_41, k141_41_11, k141_22_52